One subsystem of AGORA 1.03 Streptococcus sanguinis SK36, a genome-scale metabolic model of Streptococcus sanguinis SK36: 18 reactions and 2 genes.

1. Hydrolysis of L-alanyl-L-aspartate
   L-alanyl-L-aspartate + H2O ⇌ L-alanine + L-aspartate(1-)  (cytosol)
   Genes: g.1182.peg.216 or g.1182.peg.1908

2. Hydrolysis of L-alanyl-L-glutamine
   L-alanyl-L-glutamine + H2O ⇌ L-alanine + L-glutamine  (cytosol)
   Genes: g.1182.peg.216 or g.1182.peg.1908

3. Hydrolysis of L-alanyl-L-glutamate
   L-alanyl-L-glutamate + H2O ⇌ L-alanine + L-glutamate(1-)  (cytosol)
   Genes: g.1182.peg.216 or g.1182.peg.1908

4. Hydrolysis of L-alanylglycine
   L-alanylglycine + H2O ⇌ L-alanine + Glycine  (cytosol)
   Genes: g.1182.peg.216 or g.1182.peg.1908

5. Hydrolysis of L-alanyl-L-histidine
   L-alanyl-L-histidine + H2O ⇌ L-alanine + L-histidine  (cytosol)
   Genes: g.1182.peg.216 or g.1182.peg.1908

6. Hydrolysis of L-alanyl-L-leucine
   L-alanyl-L-leucine + H2O ⇌ L-alanine + L-leucine  (cytosol)
   Genes: g.1182.peg.216 or g.1182.peg.1908

7. Hydrolysis of L-alanyl-L-threonine
   L-alanyl-L-threonine + H2O ⇌ L-alanine + L-threonine  (cytosol)
   Genes: g.1182.peg.216 or g.1182.peg.1908

8. Hydrolysis of L-methionyl-L-alanine
   H2O + L-methionyl-L-alanine ⇌ L-alanine + L-methionine  (cytosol)
   Genes: g.1182.peg.216 or g.1182.peg.1908

9. Hydrolysis of Glycyl-L-methionine
   Glycyl-L-methionine + H2O ⇌ Glycine + L-methionine  (cytosol)
   Genes: g.1182.peg.216 or g.1182.peg.1908

10. Hydrolysis of Glycyl-L-asparagine
   Glycyl-L-asparagine + H2O ⇌ L-asparagine + Glycine  (cytosol)
   Genes: g.1182.peg.216 or g.1182.peg.1908

11. Hydrolysis of Glycyl-L-aspartate
   Glycyl-L-aspartate + H2O ⇌ L-aspartate(1-) + Glycine  (cytosol)
   Genes: g.1182.peg.216 or g.1182.peg.1908

12. Hydrolysis of Glycyl-L-glutamine
   Glycyl-L-glutamine + H2O ⇌ L-glutamine + Glycine  (cytosol)
   Genes: g.1182.peg.216 or g.1182.peg.1908

13. Hydrolysis of Glycyl-L-glutamate
   Glycyl-L-glutamate + H2O ⇌ L-glutamate(1-) + Glycine  (cytosol)
   Genes: g.1182.peg.216 or g.1182.peg.1908

14. Hydrolysis of Glycylleucine, EC 3.4.11.2
   Glycylleucine + H2O ⇌ Glycine + L-leucine  (cytosol)
   Genes: g.1182.peg.216 or g.1182.peg.1908

15. Hydrolysis of Glycylphenylalanine, EC 3.4.11.2, 3.4.13
   Glycylphenylalanine + H2O ⇌ Glycine + L-phenylalanine  (cytosol)
   Genes: g.1182.peg.216 or g.1182.peg.1908

16. Hydrolysis of Prolylglycine, EC 3.4.13.18
   Glycylproline + H2O ⇌ Glycine + L-proline  (cytosol)
   Genes: g.1182.peg.216 or g.1182.peg.1908

17. Hydrolysis of Glycyl-L-tyrosine
   Glycyl-L-tyrosine + H2O ⇌ Glycine + L-tyrosine  (cytosol)
   Genes: g.1182.peg.216 or g.1182.peg.1908

18. Gly-Cys aminopeptidase
   Gly-Cys + H2O → L-cysteine + Glycine  (cytosol)
   Genes: g.1182.peg.216 or g.1182.peg.1908

Subsystem: Peptide metabolism